Bacteroides_59 (cgj-tang/MAMBO_MCMC_run): Pentose and glucuronate interconversions
Organism: an organism or community that the file does not name
9 reactions and 9 genes.
The model file names no subsystems; reactions are grouped by the subsystem or pathway that their identifiers have in BiGG, VMH, KEGG or MetaCyc, so a group may be only a fragment of its pathway.

- D-Galacturonate <-> D-Tagaturonate in the cytosol_0. D-Galacturonate ketol-isomerase (EC 5.3.1.12), encoded by kb|g.1678.peg.1392.
- NAD + D-Altronate <-> NADH + H+ + D-Tagaturonate in the cytosol_0. D-Altronate:NAD+ 3-oxidoreductase (EC 1.1.1.58), encoded by kb|g.1678.peg.1407.
- D-Altronate -> H2O + 2-keto-3-deoxygluconate in the cytosol_0. D-Altronate hydro-lyase (EC 4.2.1.7), encoded by kb|g.1678.peg.803.
- ATP + L-Lyxulose <-> ADP + L-Xylulose 1-phosphate in the cytosol_0. ATP:L-rhamnulose 1-phosphotransferase (EC 2.7.1.5), encoded by kb|g.1678.peg.171.
- Xylose <-> D-Lyxulose in the cytosol_0. D-Xylose ketol-isomerase (EC 5.3.1.5), encoded by kb|g.1678.peg.144.
- ATP + D-Lyxulose <-> ADP + D-Xylulose5-phosphate in the cytosol_0. ATP:D-xylulose 5-phosphotransferase (EC 2.7.1.17), encoded by kb|g.1678.peg.857.
- Glucuronate <-> D-Fructuronate in the cytosol_0. D-Glucuronate ketol-isomerase (EC 5.3.1.12), encoded by kb|g.1678.peg.1392.
- UTP + Glucose-1-phosphate <-> PPi + UDP-glucose in the cytosol_0. UTP:alpha-D-glucose-1-phosphate uridylyltransferase (EC 2.7.7.9), encoded by kb|g.1678.peg.2912.
- H2O + 2 NAD + UDP-glucose <-> 2 NADH + 3 H+ + UDPglucuronate in the cytosol_0. UDPglucose:NAD+ oxidoreductase (EC 1.1.1.22), encoded by (kb|g.1678.peg.2468) or (kb|g.1678.peg.1015).